Bile acid metabolism in Escherichia coli KTE8
Subsystem of AGORA2 Escherichia coli KTE8, a genome-scale metabolic model of Escherichia coli KTE8, version 2.01. It holds 6 reactions and 2 genes.

1. 7-alpha-hydroxysteroid dehydrogenase (7AHSDH)
   Cholate + NAD+ <-> 3alpha,12alpha-Dihydroxy-7-oxo-5beta-cholanate + H+ + NADH  (cytosol)

2. 7-alpha hydroxysteroid dehydrogenase, NAD+ dependent, cholate specific, periplasmatic (7AHSDHepp)
   Cholate [periplasm] + NAD+ [cytosol] <-> 3alpha,12alpha-Dihydroxy-7-oxo-5beta-cholanate [periplasm] + H+ [cytosol] + NADH [cytosol]

3. 7-alpha hydroxysteroid dehydrogenase, NAD+ dependent, chenodeoxycholate specific, periplasmatic (CDCA7aHSDHepp)
   chenodeoxycholate [periplasm] + NAD+ [cytosol] <-> 7-Dehydrochenodeoxycholate [periplasm] + H+ [cytosol] + NADH [cytosol]

4. Glycodeoxycholate hydrolysis by bile salt hydrolase (EC 3.5.1.24), periplasmatic (GDCABSHepp)
   Glycodeoxycholic Acid + H2O -> deoxycholic acid + Glycine + H+  (periplasm)

5. rxn03289 (HC01459OR)
   3alpha,7alpha,12alpha,24-Tetrahydroxy-5beta-cholestanoyl-CoA + NAD+ <-> 3alpha,7alpha,12alpha-trihydroxy-24-oxo-5beta-cholestan-26-oyl-CoA(4-) + H+ + NADH  (cytosol)
   Genes: WCI_RS11265 or WCI_RS03325

6. Taurodeoxycholate hydrolysis by bile salt hydrolase (EC 3.5.1.24), periplasmatic (TDCABSHepp)
   H2O + Taurodeoxycholic acid -> deoxycholic acid + Taurine  (periplasm)